Pathway: Biosynthesis of nucleotide sugars - Streptomyces secundicynarae
KEGG pathway ssec01250
Organism: Streptomyces secundicynarae (Prokaryotes > Bacteria > Actinomycetota > Streptomyces)
Genes are placed on KEGG's reference pathway by orthology. The organism may not use every step.
Only part of this genome's gene assignments is listed here.
Class: Pathway map

[UDP-Glc biosynthesis, Glc => UDP-Glc (module M00549, complete in this genome)]
(1) alpha-D-Glucose => alpha-D-Glucose 6-phosphate. Polyphosphate + alpha-D-Glucose <=> Polyphosphate + alpha-D-Glucose 6-phosphate (R02189, EC 2.7.1.63). Catalysed by polyphosphate glucokinase: ppgK (ABZO29_17000).
(2) alpha-D-Glucose 6-phosphate => D-Glucose 1-phosphate. D-Glucose 1-phosphate <=> alpha-D-Glucose 6-phosphate (R00959, EC 5.4.2.2). Catalysed by phosphoglucomutase: pgm (ABZO29_04925).
(3) D-Glucose 1-phosphate => UDP-glucose. UTP + D-Glucose 1-phosphate <=> Diphosphate + UDP-glucose (R00289, EC 2.7.7.9). Catalysed by UTP--glucose-1-phosphate uridylyltransferase: galU (ABZO29_25585).

[UDP-GlcNAc biosynthesis, prokaryotes, Fru-6P => UDP-GlcNAc (module M00909, complete in this genome)]
(1) D-Fructose 6-phosphate => D-Glucosamine 6-phosphate. L-Glutamine + D-Fructose 6-phosphate <=> L-Glutamate + D-Glucosamine 6-phosphate (R00768, EC 2.6.1.16). Catalysed by glutamine---fructose-6-phosphate transaminase (isomerizing): glmS (ABZO29_18540), glmS (ABZO29_27700).
(2) D-Glucosamine 6-phosphate => alpha-D-Glucosamine 1-phosphate. Reaction R02060.
(3) alpha-D-Glucosamine 1-phosphate => N-Acetyl-alpha-D-glucosamine 1-phosphate. Acetyl-CoA + alpha-D-Glucosamine 1-phosphate <=> CoA + N-Acetyl-alpha-D-glucosamine 1-phosphate (R05332, EC 2.3.1.157). Catalysed by bifunctional UDP-N-acetylglucosamine pyrophosphorylase / glucosamine-1-phosphate N-acetyltransferase: glmU (ABZO29_25915).
(4) N-Acetyl-alpha-D-glucosamine 1-phosphate => UDP-N-acetyl-alpha-D-glucosamine. UTP + N-Acetyl-alpha-D-glucosamine 1-phosphate <=> Diphosphate + UDP-N-acetyl-alpha-D-glucosamine (R00416, EC 2.7.7.23). Catalysed by bifunctional UDP-N-acetylglucosamine pyrophosphorylase / glucosamine-1-phosphate N-acetyltransferase: glmU.

[Further reactions]
* D-Mannose 1-phosphate => GDP-mannose. GTP + D-Mannose 1-phosphate <=> Diphosphate + GDP-mannose (R00885, EC 2.7.7.13). Catalysed by mannose-1-phosphate guanylyltransferase: ABZO29_26445.
* GDP-mannose => GDP-4-dehydro-6-deoxy-D-mannose. GDP-mannose <=> GDP-4-dehydro-6-deoxy-D-mannose + H2O (R00888, EC 4.2.1.47). Catalysed by GDPmannose 4,6-dehydratase: gmd (ABZO29_28250).
* dTDP-4-dehydro-beta-L-rhamnose => dTDP-L-rhamnose. dTDP-L-rhamnose + NADP+ <=> dTDP-4-dehydro-beta-L-rhamnose + NADPH + H+ (R02777, EC 1.1.1.133). Catalysed by dTDP-4-dehydrorhamnose reductase: rfbD (ABZO29_05955), rfbD (ABZO29_06730).
* alpha-D-Galactose => alpha-D-Galactose 1-phosphate. ATP + alpha-D-Galactose <=> ADP + alpha-D-Galactose 1-phosphate (R01092, EC 2.7.1.6). Catalysed by galactokinase: galK (ABZO29_25835).
* UDP-N-acetyl-alpha-D-glucosamine <=> UDP-N-acetyl-D-mannosamine (R00420, EC 5.1.3.14). Catalysed by UDP-N-acetylglucosamine 2-epimerase (non-hydrolysing): wecB (ABZO29_06755).
* UDP-glucose <=> UDP-alpha-D-galactose (R00291, EC 5.1.3.2). Catalysed by UDP-glucose 4-epimerase: galE (ABZO29_25830).
* D-Glucose 1-phosphate => ADP-glucose. ATP + D-Glucose 1-phosphate <=> Diphosphate + ADP-glucose (R00948, EC 2.7.7.27). Catalysed by glucose-1-phosphate adenylyltransferase: glgC (ABZO29_07210).
* alpha-D-Glucose 6-phosphate <=> D-Fructose 6-phosphate (R13199, EC 5.3.1.9). Catalysed by glucose-6-phosphate isomerase: pgi (ABZO29_09390), pgi (ABZO29_33860).

[Modules complete in this genome]
* UDP-Glc biosynthesis, Glc => UDP-Glc (M00549)
* UDP-Gal biosynthesis, Gal => UDP-Gal (M00554)
* dTDP-L-Rha biosynthesis, Glc-1P => dTDP-L-Rha (M00793)
* UDP-GlcNAc biosynthesis, prokaryotes, Fru-6P => UDP-GlcNAc (M00909)
* UDP-MurNAc biosynthesis, Fru-6P => UDP-MurNAc (M00995)
* GDP-Man biosynthesis, Fru-6P => GDP-Man (M01000)
